Biosynthesis of cofactors - Candidatus Blochmanniella pennsylvanica
KEGG pathway bpn01240
Organism: Candidatus Blochmanniella pennsylvanica (Prokaryotes > Bacteria > Enterobacteria > Blochmanniella)
Derived from the reference map by orthology, which does not show that the pathway is active here.
Class: Pathway map

[Riboflavin biosynthesis, plants and bacteria, GTP => riboflavin/FMN/FAD (module M00125, complete in this genome)]
Step 1: GTP => 2,5-Diamino-6-(5-phospho-D-ribosylamino)pyrimidin-4(3H)-one. GTP + 4 H2O <=> Formate + 2,5-Diamino-6-(5-phospho-D-ribosylamino)pyrimidin-4(3H)-one + 2 Orthophosphate (R00425, EC 3.5.4.25). Catalysed by GTP cyclohydrolase II: ribA (BPEN_437).
Step 2: 2,5-Diamino-6-(5-phospho-D-ribosylamino)pyrimidin-4(3H)-one => 5-Amino-6-(5'-phosphoribosylamino)uracil. 2,5-Diamino-6-(5-phospho-D-ribosylamino)pyrimidin-4(3H)-one + H2O <=> 5-Amino-6-(5'-phosphoribosylamino)uracil + Ammonia (R03459, EC 3.5.4.26). Catalysed by diaminohydroxyphosphoribosylaminopyrimidine deaminase / 5-amino-6-(5-phosphoribosylamino)uracil reductase: ribD (BPEN_240).
Step 3: 5-Amino-6-(5'-phosphoribosylamino)uracil => 5-Amino-6-(5'-phospho-D-ribitylamino)uracil. 5-Amino-6-(5'-phospho-D-ribitylamino)uracil + NADP+ <=> 5-Amino-6-(5'-phosphoribosylamino)uracil + NADPH + H+ (R03458, EC 1.1.1.193). Catalysed by diaminohydroxyphosphoribosylaminopyrimidine deaminase / 5-amino-6-(5-phosphoribosylamino)uracil reductase: ribD.
Step 4: 5-Amino-6-(5'-phospho-D-ribitylamino)uracil => 5-Amino-6-(1-D-ribitylamino)uracil. 5-Amino-6-(5'-phospho-D-ribitylamino)uracil + H2O <=> 5-Amino-6-(1-D-ribitylamino)uracil + Orthophosphate (R07280, EC 3.1.3.104). Catalysed by FMN hydrolase / 5-amino-6-(5-phospho-D-ribitylamino)uracil phosphatase: yigB (BPEN_599).
Step 5: New starting compound: D-Ribulose 5-phosphate => L-3,4-Dihydroxybutan-2-one 4-phosphate. D-Ribulose 5-phosphate <=> L-3,4-Dihydroxybutan-2-one 4-phosphate + Formate (R07281, EC 4.1.99.12). Catalysed by 3,4-dihydroxy 2-butanone 4-phosphate synthase: ribB (BPEN_067).
Step 6: 5-Amino-6-(1-D-ribitylamino)uracil + L-3,4-Dihydroxybutan-2-one 4-phosphate => 6,7-Dimethyl-8-(D-ribityl)lumazine. 5-Amino-6-(1-D-ribitylamino)uracil + L-3,4-Dihydroxybutan-2-one 4-phosphate <=> 6,7-Dimethyl-8-(D-ribityl)lumazine + 2 H2O + Orthophosphate (R04457, EC 2.5.1.78). Catalysed by 6,7-dimethyl-8-ribityllumazine synthase: ribH (BPEN_241).
Step 7: 6,7-Dimethyl-8-(D-ribityl)lumazine => Riboflavin. 2 6,7-Dimethyl-8-(D-ribityl)lumazine <=> Riboflavin + 5-Amino-6-(1-D-ribitylamino)uracil (R00066, EC 2.5.1.9). Catalysed by riboflavin synthase: ribE (BPEN_377).
Step 8: Riboflavin => FMN. ATP + Riboflavin <=> ADP + FMN (R00549, EC 2.7.1.26). Catalysed by riboflavin kinase / FMN adenylyltransferase: ribF (BPEN_121).
Step 9: FMN => FAD. ATP + FMN <=> Diphosphate + FAD (R00161, EC 2.7.7.2). Catalysed by riboflavin kinase / FMN adenylyltransferase: ribF.

[Pyrimidine ribonucleotide biosynthesis, UMP => UDP/UTP,CDP/CTP (module M00052, complete in this genome)]
Step 1: UMP <=> UDP. ATP + UMP <=> ADP + UDP (R00158, EC 2.7.4.22). Catalysed by uridylate kinase: pyrH (BPEN_281).
Step 2: UDP <=> UTP. ATP + UDP <=> ADP + UTP (R00156, EC 2.7.4.6). Catalysed by nucleoside-diphosphate kinase: ndk (BPEN_553).
Step 3: UTP => CTP. ATP + UTP + Ammonia <=> ADP + Orthophosphate + CTP (R00571, EC 6.3.4.2). Catalysed by CTP synthase: pyrG (BPEN_161). Alternatively: ATP + UTP + L-Glutamine + H2O <=> ADP + Orthophosphate + CTP + L-Glutamate (R00573, EC 6.3.4.2). Catalysed by CTP synthase: pyrG.
Step 4: CTP <=> CDP. ATP + CDP <=> ADP + CTP (R00570, EC 2.7.4.6). Catalysed by nucleoside-diphosphate kinase: ndk.

[Coenzyme A biosynthesis, pantothenate => CoA (module M00120, complete in this genome)]
Step 1: Pantothenate => D-4'-Phosphopantothenate. ATP + Pantothenate <=> ADP + D-4'-Phosphopantothenate (R03018, EC 2.7.1.33). Catalysed by type I pantothenate kinase: coaA (BPEN_191).
Step 2: D-4'-Phosphopantothenate => (R)-4'-Phosphopantothenoyl-L-cysteine. CTP + D-4'-Phosphopantothenate + L-Cysteine <=> CMP + Diphosphate + (R)-4'-Phosphopantothenoyl-L-cysteine (R04231, EC 6.3.2.5). Catalysed by phosphopantothenoylcysteine decarboxylase / phosphopantothenate---cysteine ligase: dfp (BPEN_637).
Step 3: (R)-4'-Phosphopantothenoyl-L-cysteine => Pantetheine 4'-phosphate. (R)-4'-Phosphopantothenoyl-L-cysteine <=> Pantetheine 4'-phosphate + CO2 (R03269, EC 4.1.1.36). Catalysed by phosphopantothenoylcysteine decarboxylase / phosphopantothenate---cysteine ligase: dfp.
Step 4: Pantetheine 4'-phosphate => Dephospho-CoA. ATP + Pantetheine 4'-phosphate <=> Diphosphate + Dephospho-CoA (R03035, EC 2.7.7.3). Catalysed by pantetheine-phosphate adenylyltransferase: coaD (BPEN_634).
Step 5: Dephospho-CoA => CoA. ATP + Dephospho-CoA <=> ADP + CoA (R00130, EC 2.7.1.24). Catalysed by dephospho-CoA kinase: coaE (BPEN_153).

[Adenine ribonucleotide biosynthesis, IMP => ADP,ATP (module M00049, complete in this genome)]
Step 1: IMP => N6-(1,2-Dicarboxyethyl)-AMP. GTP + IMP + L-Aspartate <=> GDP + Orthophosphate + N6-(1,2-Dicarboxyethyl)-AMP (R01135, EC 6.3.4.4). Catalysed by adenylosuccinate synthase: purA (BPEN_086).
Step 2: N6-(1,2-Dicarboxyethyl)-AMP => AMP. N6-(1,2-Dicarboxyethyl)-AMP <=> Fumarate + AMP (R01083, EC 4.3.2.2). Catalysed by adenylosuccinate lyase: purB (BPEN_405).
Step 3: AMP => ADP. ATP + AMP <=> 2 ADP (R00127, EC 2.7.4.3). Catalysed by adenylate kinase: adk (BPEN_310).
Step 4: ADP => ATP. ATP + NDP <=> ADP + Nucleoside triphosphate (R00331, EC 2.7.4.6). Catalysed by nucleoside-diphosphate kinase: ndk.

[Ubiquinone biosynthesis, prokaryotes, chorismate (+ polyprenyl-PP) => ubiquinol (module M00117, partly present)]
Step 1: Chorismate <=> 4-Hydroxybenzoate. Reaction R01302. No gene is listed for this step.
Step 2: 4-Hydroxybenzoate + all-trans-Polyprenyl diphosphate => 4-Hydroxy-3-polyprenylbenzoate. all-trans-Polyprenyl diphosphate + 4-Hydroxybenzoate <=> 4-Hydroxy-3-polyprenylbenzoate + Diphosphate (R05000, EC 2.5.1.39). Catalysed by 4-hydroxybenzoate polyprenyltransferase: ubiA (BPEN_025).
Step 3: 4-Hydroxy-3-polyprenylbenzoate => 2-Polyprenylphenol. 2-Polyprenylphenol + CO2 <=> 4-Hydroxy-3-polyprenylbenzoate (R04985, EC 4.1.1.98). Catalysed by 4-hydroxy-3-polyprenylbenzoate decarboxylase: ubiD (BPEN_647); flavin prenyltransferase: ubiX (BPEN_386).
Step 4: 2-Polyprenylphenol => 2-Polyprenyl-6-hydroxyphenol. 2-Polyprenylphenol + NADPH + H+ + Oxygen <=> 2-Polyprenyl-6-hydroxyphenol + NADP+ + H2O (R08768, EC 1.14.13.240). Catalysed by 2-polyprenylphenol 6-hydroxylase: visC (BPEN_267).
Step 5: 2-Polyprenyl-6-hydroxyphenol => 2-Polyprenyl-6-methoxyphenol. 2-Polyprenyl-6-hydroxyphenol + S-Adenosyl-L-methionine <=> 2-Polyprenyl-6-methoxyphenol + S-Adenosyl-L-homocysteine (R08769, EC 2.1.1.222). Catalysed by 2-polyprenyl-6-hydroxyphenyl methylase / 3-demethylubiquinone-9 3-methyltransferase: ubiG (BPEN_493).
Step 6: 2-Polyprenyl-6-methoxyphenol => 2-Methoxy-6-all-trans-polyprenyl-1,4-benzoquinol. 2-Polyprenyl-6-methoxyphenol + Oxygen <=> 2-Methoxy-6-all-trans-polyprenyl-1,4-benzoquinol + H2O (R12658, EC 1.14.13.-). Catalysed by 2-octaprenyl-6-methoxyphenol hydroxylase: ubiH (BPEN_266).
Step 7: 2-Methoxy-6-all-trans-polyprenyl-1,4-benzoquinol => 5-Methoxy-2-methyl-3-(all-trans-polyprenyl)benzene-1,4-diol. S-Adenosyl-L-methionine + 2-Methoxy-6-all-trans-polyprenyl-1,4-benzoquinol <=> S-Adenosyl-L-homocysteine + 5-Methoxy-2-methyl-3-(all-trans-polyprenyl)benzene-1,4-diol (R09737, EC 2.1.1.201). Catalysed by demethylmenaquinone methyltransferase / 2-methoxy-6-polyprenyl-1,4-benzoquinol methylase: ubiE (BPEN_649).
Step 8: 5-Methoxy-2-methyl-3-(all-trans-polyprenyl)benzene-1,4-diol => 3-Demethylubiquinol. 5-Methoxy-2-methyl-3-(all-trans-polyprenyl)benzene-1,4-diol + Reduced acceptor + Oxygen <=> 3-Demethylubiquinol + Acceptor + H2O (R12067, EC 1.14.99.60). Catalysed by 3-demethoxyubiquinol 3-hydroxylase: ubiF (BPEN_326).
Step 9: 3-Demethylubiquinol => Ubiquinol. S-Adenosyl-L-methionine + 3-Demethylubiquinol <=> S-Adenosyl-L-homocysteine + Ubiquinol (R12657, EC 2.1.1.64). Catalysed by 2-polyprenyl-6-hydroxyphenyl methylase / 3-demethylubiquinone-9 3-methyltransferase: ubiG.

[Pimeloyl-ACP biosynthesis, BioC-BioH pathway, malonyl-ACP => pimeloyl-ACP (module M00572, partly present)]
Step 1: Malonyl-[acyl-carrier protein] => Malonyl-[acp] methyl ester. Reaction R09543. No gene is listed for this step.
Step 2: Malonyl-[acp] methyl ester => 3-Ketoglutaryl-[acp] methyl ester. Malonyl-[acp] methyl ester + Malonyl-[acyl-carrier protein] <=> 3-Ketoglutaryl-[acp] methyl ester + CO2 + Acyl-carrier protein (R10115, EC 2.3.1.41). Catalysed by 3-oxoacyl-[acyl-carrier-protein] synthase I: fabB (BPEN_514).
Step 3: 3-Ketoglutaryl-[acp] methyl ester => 3-Hydroxyglutaryl-[acp] methyl ester. 3-Ketoglutaryl-[acp] methyl ester + NADPH + H+ <=> 3-Hydroxyglutaryl-[acp] methyl ester + NADP+ (R10116, EC 1.1.1.100). Catalysed by 3-oxoacyl-[acyl-carrier protein] reductase: fabG (BPEN_416).
Step 4: 3-Hydroxyglutaryl-[acp] methyl ester => Enoylglutaryl-[acp] methyl ester. 3-Hydroxyglutaryl-[acp] methyl ester <=> Enoylglutaryl-[acp] methyl ester + H2O (R10117, EC 4.2.1.59). Catalysed by 3-hydroxyacyl-[acyl-carrier-protein] dehydratase: fabZ (BPEN_290).
Step 5: Enoylglutaryl-[acp] methyl ester => Glutaryl-[acp] methyl ester. Enoylglutaryl-[acp] methyl ester + NADPH + H+ <=> Glutaryl-[acp] methyl ester + NADP+ (R10118, EC 1.3.1.10). Catalysed by enoyl-[acyl-carrier protein] reductase I: fabI (BPEN_436).
Step 6: Glutaryl-[acp] methyl ester => 3-Ketopimeloyl-[acp] methyl ester. Glutaryl-[acp] methyl ester + Malonyl-[acyl-carrier protein] <=> 3-Ketopimeloyl-[acp] methyl ester + CO2 + Acyl-carrier protein (R10119, EC 2.3.1.41). Catalysed by 3-oxoacyl-[acyl-carrier-protein] synthase I: fabB.
Step 7: 3-Ketopimeloyl-[acp] methyl ester => 3-Hydroxypimeloyl-[acp] methyl ester. 3-Ketopimeloyl-[acp] methyl ester + NADPH + H+ <=> 3-Hydroxypimeloyl-[acp] methyl ester + NADP+ (R10120, EC 1.1.1.100). Catalysed by 3-oxoacyl-[acyl-carrier protein] reductase: fabG.
Step 8: 3-Hydroxypimeloyl-[acp] methyl ester => Enoylpimeloyl-[acp] methyl ester. 3-Hydroxypimeloyl-[acp] methyl ester <=> Enoylpimeloyl-[acp] methyl ester + H2O (R10121, EC 4.2.1.59). Catalysed by 3-hydroxyacyl-[acyl-carrier-protein] dehydratase: fabZ.
Step 9: Enoylpimeloyl-[acp] methyl ester => Pimeloyl-[acyl-carrier protein] methyl ester. Enoylpimeloyl-[acp] methyl ester + NADPH + H+ <=> Pimeloyl-[acyl-carrier protein] methyl ester + NADP+ (R10122, EC 1.3.1.10). Catalysed by enoyl-[acyl-carrier protein] reductase I: fabI.
Step 10: Pimeloyl-[acyl-carrier protein] methyl ester => Pimeloyl-[acyl-carrier protein]. Reaction R09725. No gene is listed for this step.

[Pyridoxal phosphate biosynthesis, erythrose-4P => pyridoxal-P (module M00124, partly present)]
Step 1: D-Erythrose 4-phosphate <=> 4-Phospho-D-erythronate. Reaction R01825. No gene is listed for this step.
Step 2: 4-Phospho-D-erythronate <=> 2-Oxo-3-hydroxy-4-phosphobutanoate. 4-Phospho-D-erythronate + NAD+ <=> 2-Oxo-3-hydroxy-4-phosphobutanoate + NADH + H+ (R04210, EC 1.1.1.290). Catalysed by erythronate-4-phosphate dehydrogenase: pdxB (BPEN_513).
Step 3: 2-Oxo-3-hydroxy-4-phosphobutanoate <=> O-Phospho-4-hydroxy-L-threonine. O-Phospho-4-hydroxy-L-threonine + 2-Oxoglutarate <=> 2-Oxo-3-hydroxy-4-phosphobutanoate + L-Glutamate (R05085, EC 2.6.1.52). Catalysed by phosphoserine aminotransferase: serC (BPEN_394).
Step 4: O-Phospho-4-hydroxy-L-threonine => 2-Amino-3-oxo-4-phosphonooxybutyrate. O-Phospho-4-hydroxy-L-threonine + NAD+ <=> 2-Amino-3-oxo-4-phosphonooxybutyrate + NADH + H+ (R05681, EC 1.1.1.262). Catalysed by 4-hydroxythreonine-4-phosphate dehydrogenase: pdxA (BPEN_131).
Step 5: 2-Amino-3-oxo-4-phosphonooxybutyrate => 3-Amino-2-oxopropyl phosphate. 2-Amino-3-oxo-4-phosphonooxybutyrate <=> 3-Amino-2-oxopropyl phosphate + CO2 (R07406, EC 1.1.1.262). Catalysed by 4-hydroxythreonine-4-phosphate dehydrogenase: pdxA.
Step 6: 3-Amino-2-oxopropyl phosphate => Pyridoxine phosphate. 3-Amino-2-oxopropyl phosphate + 1-Deoxy-D-xylulose 5-phosphate <=> Pyridoxine phosphate + Orthophosphate + 2 H2O (R05838, EC 2.6.99.2). Catalysed by pyridoxine 5-phosphate synthase: pdxJ (BPEN_559).
Step 7: Pyridoxine phosphate => Pyridoxal phosphate. Pyridoxine phosphate + Oxygen <=> Hydrogen peroxide + Pyridoxal phosphate (R00278, EC 1.4.3.5). Catalysed by pyridoxamine 5'-phosphate oxidase: pdxH (BPEN_381).

[Siroheme biosynthesis, glutamyl-tRNA => siroheme (module M00846, partly present)]
Step 1: L-Glutamyl-tRNA(Glu) => (S)-4-Amino-5-oxopentanoate. Reaction R04109. No gene is listed for this step.
Step 2: (S)-4-Amino-5-oxopentanoate => 5-Aminolevulinate. Reaction R02272. No gene is listed for this step.
Step 3: 5-Aminolevulinate => Porphobilinogen. Reaction R00036. No gene is listed for this step.
Step 4: Porphobilinogen => Hydroxymethylbilane. 4 Porphobilinogen + H2O <=> Hydroxymethylbilane + 4 Ammonia (R00084, EC 2.5.1.61). Catalysed by hydroxymethylbilane synthase: hemC (BPEN_601).
Step 5: Hydroxymethylbilane => Uroporphyrinogen III. Hydroxymethylbilane <=> Uroporphyrinogen III + H2O (R03165, EC 4.2.1.75). Catalysed by uroporphyrinogen-III synthase: hemD (BPEN_602).
Step 6: Uroporphyrinogen III => Precorrin 2. 2 S-Adenosyl-L-methionine + Uroporphyrinogen III <=> 2 S-Adenosyl-L-homocysteine + Precorrin 2 (R03194, EC 2.1.1.107). Catalysed by uroporphyrin-III C-methyltransferase / precorrin-2 dehydrogenase / sirohydrochlorin ferrochelatase: cysG (BPEN_166).
Step 7: Precorrin 2 => Sirohydrochlorin. Precorrin 2 + NAD+ <=> Sirohydrochlorin + NADH + H+ (R03947, EC 1.3.1.76). Catalysed by uroporphyrin-III C-methyltransferase / precorrin-2 dehydrogenase / sirohydrochlorin ferrochelatase: cysG.
Step 8: Sirohydrochlorin => Siroheme. Siroheme + 2 H+ <=> Fe2+ + Sirohydrochlorin (R02864, EC 4.99.1.4). Catalysed by uroporphyrin-III C-methyltransferase / precorrin-2 dehydrogenase / sirohydrochlorin ferrochelatase: cysG.

[C1-unit interconversion, prokaryotes (module M00140, partly present)]
Step 1: Tetrahydrofolate => 5,10-Methylenetetrahydrofolate. 5,10-Methylenetetrahydrofolate + Glycine + H2O <=> Tetrahydrofolate + L-Serine (R00945, EC 2.1.2.1). Catalysed by glycine hydroxymethyltransferase: glyA (BPEN_556).
Step 2: 5,10-Methylenetetrahydrofolate <=> 5,10-Methenyltetrahydrofolate. 5,10-Methylenetetrahydrofolate + NADP+ <=> 5,10-Methenyltetrahydrofolate + NADPH (R01220, EC 1.5.1.5). Catalysed by methylenetetrahydrofolate dehydrogenase (NADP+) / methenyltetrahydrofolate cyclohydrolase: folD (BPEN_313).
Step 3: 5,10-Methenyltetrahydrofolate <=> 10-Formyltetrahydrofolate. 5,10-Methenyltetrahydrofolate + H2O <=> 10-Formyltetrahydrofolate + H+ (R01655, EC 3.5.4.9). Catalysed by methylenetetrahydrofolate dehydrogenase (NADP+) / methenyltetrahydrofolate cyclohydrolase: folD.
Step 4: 10-Formyltetrahydrofolate => Tetrahydrofolate. Reaction R00943. No gene is listed for this step.

[Further reactions]
* L-Glutamate => L-Glutamyl-tRNA(Glu). tRNA(Glu) + L-Glutamate + ATP <=> L-Glutamyl-tRNA(Glu) + Diphosphate + AMP (R05578, EC 6.1.1.17). Catalysed by glutamyl-tRNA synthetase: gltX (BPEN_521).
* Adenylyl-[sulfur-carrier protein] => Thiocarboxy-[sulfur-carrier protein]. [Enzyme]-S-sulfanylcysteine + Adenylyl-[sulfur-carrier protein] + Reduced acceptor <=> AMP + Thiocarboxy-[sulfur-carrier protein] + [Enzyme]-cysteine + Acceptor (R07461, EC 2.8.1.4). Catalysed by tRNA uracil 4-sulfurtransferase: thiI (BPEN_246).
* Demethylmenaquinol => Menaquinol. Demethylmenaquinol + S-Adenosyl-L-methionine <=> Menaquinol + S-Adenosyl-L-homocysteine (R09736, EC 2.1.1.163). Catalysed by demethylmenaquinone methyltransferase / 2-methoxy-6-polyprenyl-1,4-benzoquinol methylase: ubiE.
* 7,8-Dihydroneopterin => 6-(Hydroxymethyl)-7,8-dihydropterin. 7,8-Dihydroneopterin <=> Glycolaldehyde + 6-(Hydroxymethyl)-7,8-dihydropterin (R03504, EC 4.1.2.25). Catalysed by 7,8-dihydroneopterin aldolase/epimerase/oxygenase: folB (BPEN_062).
* 6-(Hydroxymethyl)-7,8-dihydropterin => Dihydropteroate. 6-(Hydroxymethyl)-7,8-dihydropterin + 4-Aminobenzoate <=> Dihydropteroate + H2O (R03066, EC 2.5.1.15). Catalysed by dihydropteroate synthase: folP (BPEN_102).
* 6-Hydroxymethyl-7,8-dihydropterin diphosphate => Dihydropteroate. 6-Hydroxymethyl-7,8-dihydropterin diphosphate + 4-Aminobenzoate <=> Diphosphate + Dihydropteroate (R03067, EC 2.5.1.15). Catalysed by dihydropteroate synthase: folP.
* Dihydropteroate => Dihydrofolate. ATP + Dihydropteroate + L-Glutamate <=> ADP + Orthophosphate + Dihydrofolate (R02237, EC 6.3.2.12, 6.3.2.17). Catalysed by dihydrofolate synthase / folylpolyglutamate synthase: folC (BPEN_510).
* Dihydrofolate <=> Tetrahydrofolate. Tetrahydrofolate + NAD+ <=> Dihydrofolate + NADH + H+ (R00936, EC 1.5.1.3). Catalysed by dihydrofolate reductase: folA (BPEN_128).
* Dihydrofolate <=> Tetrahydrofolate. Tetrahydrofolate + NADP+ <=> Dihydrofolate + NADPH + H+ (R00939, EC 1.5.1.3). Catalysed by dihydrofolate reductase: folA.
* L-Glutamine => Carbamoyl phosphate. 2 ATP + L-Glutamine + HCO3- + H2O <=> 2 ADP + Orthophosphate + L-Glutamate + Carbamoyl phosphate (R00575, EC 6.3.5.5). Catalysed by carbamoyl-phosphate synthase large subunit: carB (BPEN_127); carbamoyl-phosphate synthase small subunit: carA (BPEN_126).
* L-Valine <=> 3-Methyl-2-oxobutanoic acid. L-Valine + 2-Oxoglutarate <=> 3-Methyl-2-oxobutanoic acid + L-Glutamate (R01214, EC 2.6.1.42). Catalysed by branched-chain amino acid aminotransferase: ilvE (BPEN_612).
* Chorismate => 4-Amino-4-deoxychorismate. Chorismate + L-Glutamine <=> 4-Amino-4-deoxychorismate + L-Glutamate (R01716, EC 2.6.1.85). Catalysed by para-aminobenzoate synthetase component II: pabA (BPEN_588); para-aminobenzoate synthetase component I: pabB (BPEN_457).
* 4-Amino-4-deoxychorismate => 4-Aminobenzoate. 4-Amino-4-deoxychorismate <=> 4-Aminobenzoate + Pyruvate (R05553, EC 4.1.3.38). Catalysed by 4-amino-4-deoxychorismate lyase: pabC (BPEN_414).
* Heme => Heme O. Heme + H2O + trans,trans-Farnesyl diphosphate <=> Heme O + Diphosphate (R07411, EC 2.5.1.141). Catalysed by heme o synthase: cyoE (BPEN_248).
* GTP => 7,8-Dihydroneopterin 3'-triphosphate. GTP + H2O <=> 7,8-Dihydroneopterin 3'-triphosphate + Formate (R00424, EC 3.5.4.16). Catalysed by GTP cyclohydrolase IA: folE (BPEN_487).
* NAD+ => NADP+. ATP + NAD+ <=> ADP + NADP+ (R00104, EC 2.7.1.23). Catalysed by NAD+ kinase: yfjB (BPEN_565).
* Dihydrofolate <=> Folate. Dihydrofolate + NAD+ <=> Folate + NADH + H+ (R02235, EC 1.5.1.3). Catalysed by dihydrofolate reductase: folA.
* Folate => Tetrahydrofolate. Tetrahydrofolate + 2 NAD+ <=> Folate + 2 NADH + 2 H+ (R00937, EC 1.5.1.3). Catalysed by dihydrofolate reductase: folA.
* Tetrahydrofolate <=> THF-L-glutamate. ATP + Tetrahydrofolate + L-Glutamate <=> ADP + Orthophosphate + THF-L-glutamate (R00942, EC 6.3.2.17). Catalysed by dihydrofolate synthase / folylpolyglutamate synthase: folC.
* Folate => Tetrahydrofolate. Tetrahydrofolate + 2 NADP+ <=> Folate + 2 NADPH + 2 H+ (R00940, EC 1.5.1.3). Catalysed by dihydrofolate reductase: folA.
* Dihydrofolate <=> Folate. Dihydrofolate + NADP+ <=> Folate + NADPH + H+ (R02236, EC 1.5.1.3). Catalysed by dihydrofolate reductase: folA.
* Enzyme N6-(dihydrolipoyl)lysine <=> Enzyme N6-(lipoyl)lysine. Enzyme N6-(dihydrolipoyl)lysine + NAD+ <=> Enzyme N6-(lipoyl)lysine + NADH + H+ (R07618, EC 1.8.1.4). Catalysed by dihydrolipoyl dehydrogenase: lpdA (BPEN_156).
* L-Methionine => S-Adenosyl-L-methionine. Orthophosphate + Diphosphate + S-Adenosyl-L-methionine <=> ATP + L-Methionine + H2O (R00177, EC 2.5.1.6). Catalysed by S-adenosylmethionine synthetase: metK (BPEN_259).
* L-Cysteine => [Enzyme]-S-sulfanylcysteine. [Enzyme]-cysteine + L-Cysteine <=> [Enzyme]-S-sulfanylcysteine + L-Alanine (R07460, EC 2.8.1.7). Catalysed by cysteine desulfurase: nifS (BPEN_554).
* Octanoic acid => [Lipoyl-carrier protein E2]-N6-octanoyl-L-lysine. ATP + Octanoic acid + Lipoyl-carrier protein E2 <=> [Lipoyl-carrier protein E2]-N6-octanoyl-L-lysine + AMP + Diphosphate (R12429, EC 6.3.1.20). Catalysed by lipoate---protein ligase: lplA (BPEN_368).
* 7,8-Dihydrobiopterin => Tetrahydrobiopterin. Tetrahydrobiopterin + NADP+ <=> 7,8-Dihydrobiopterin + NADPH + H+ (R11765, EC 1.5.1.3). Catalysed by dihydrofolate reductase: folA.
* THF-polyglutamate <=> THF-polyglutamate. ATP + THF-polyglutamate(n) + L-Glutamate <=> ADP + Orthophosphate + THF-polyglutamate(n+1) (R04241, EC 6.3.2.17). Catalysed by dihydrofolate synthase / folylpolyglutamate synthase: folC.

[Other genes on the map]
* folK (BPEN_155): 2-amino-4-hydroxy-6-hydroxymethyldihyropteridine pyrophosphokinase [K00950; EC 2.7.6.3]

[Modules complete in this genome]
* Riboflavin biosynthesis, plants and bacteria, GTP => riboflavin/FMN/FAD (M00125)
* Adenine ribonucleotide biosynthesis, IMP => ADP,ATP (M00049)
* Pyrimidine ribonucleotide biosynthesis, UMP => UDP/UTP,CDP/CTP (M00052)
* Coenzyme A biosynthesis, pantothenate => CoA (M00120)
